Methane metabolism in Listeria monocytogenes serotype 4b str. F2365
Subsystem of 265669.9 (emmamglass/PATHGENN), a genome-scale metabolic model of Listeria monocytogenes serotype 4b str. F2365. It holds 7 reactions and 11 genes.
The model file names no subsystems; reactions are grouped by the subsystem or pathway that their identifiers have in BiGG, VMH, KEGG or MetaCyc, so a group may be only a fragment of its pathway.
The model names genes by KEGG entries, such as lmf:LMOf2365_0379. These are probably homologs, not this organism's own genes.

reaction | equation | compartment | EC | gene rule | PMID
Fructose-Bisphosphate Aldolase, Putative | Glycerone-phosphate + Glyceraldehyde3-phosphate <-> D-fructose-1,6-bisphosphate | cytosol | 4.1.2.13 | lmf:LMOf2365_0379 or lmf:LMOf2365_2167 or lmf:LMOf2365_2168 | -
Fructose-1,6-Bisphosphatase, Putative / D-Fructose-1,6-Bisphosphate 1-Phosphohydrolase, Putative / Fbpase, Putative | H2O + D-fructose-1,6-bisphosphate <-> Phosphate + D-fructose-6-phosphate | cytosol | 3.1.3.11 | lmf:LMOf2365_0847 | -
D-Arabino-Hex-3-Ulose-6-Phosphate Isomerase | D-arabino-6-Phospho-hex-3-ulose <-> D-fructose-6-phosphate | cytosol | 5.3.1.27 | ciu:G4D55_20120 or jeo:JMA_08730 | -
Phosphofructokinase | ATP + D-fructose-6-phosphate <-> ADP + H+ + D-fructose-1,6-bisphosphate | cytosol | 2.7.1.11 | lmo:lmo1571 | -
5,10-methylenetetrahydromethanopterin:glycine hydroxymethyltransferase | H4MPT + L-Serine <-> 5,10-Methylenetetrahydromethanopterin + H2O + Glycine | cytosol | 2.1.2.-, 2.1.2.1 | lmf:LMOf2365_2512 or rgl:CS053_14505 | -
S-FORMYLGLUTATHIONE-HYDROLASE-RXN | S-Formylglutathione + H2O <-> GSH + Formate + H+ | cytosol | 3.1.2.12 | oai:OLEAN_C09750 | -
(2S)-Lactyl-2-Diphospho-5'-Guanosine:7,8-Didemethyl-8-Hydroxy-5-Deazariboflavin Lactylphosphotransferase | 7,8-didemethyl-8-hydroxy-5-deazariboflavin + lactyl-(2)-diphospho-(5')-guanosine -> 10-[(2S,3S,4R)-5-{[(1S)-1-carboxylatoethyl phosphonato]oxy}-2,3,4-trihydroxypentyl]-8-hydroxy- 2,4-dioxo-2H,3H,4H,10H-pyrimido[4,5-b]quinolin-3-ide + H+ + GMP | cytosol | 2.7.8.28 | mfv:Mfer_0319 | -

Genes: lmf:LMOf2365_0379, lmf:LMOf2365_2167, lmf:LMOf2365_2168, lmf:LMOf2365_2512, rgl:CS053_14505, oai:OLEAN_C09750, mfv:Mfer_0319, lmf:LMOf2365_0847, ciu:G4D55_20120, jeo:JMA_08730, lmo:lmo1571